Glycerophospholipid metabolism in Escherichia coli KTE76 (part 2 of 2)
Subsystem of AGORA2 Escherichia coli KTE76, a genome-scale metabolic model of Escherichia coli KTE76, version 2.01. It holds 204 reactions and 74 genes.

reaction | equation | compartment | EC | gene rule | PMID
G3PATI14: isotetradecanoyl-glycerol-3-phosphate O-acyltransferase | Glycerol 3-phosphate + H+ + fa1coa,Iso-C14:0 CoA Isotetradecanoyl-CoA => 1-isotetradecanoyl-sn-glycerol 3-phosphate (12-methyl-tridecanoyl, iso-C14) + CoA | cytosol | 2.3.1.15 | (A1UO_RS03515 or WP_001272796.1) or (A1UO_RS08725 and A1UO_RS19225) | -
ACOAAGPATI14: isotetradecanoyl-1-acylglycerol-3-phosphate O-acyltransferase | 1-isotetradecanoyl-sn-glycerol 3-phosphate (12-methyl-tridecanoyl, iso-C14) + fa1coa,Iso-C14:0 CoA Isotetradecanoyl-CoA => CoA + H+ + 1,2-diisotetradecanoyl-sn-glycerol 3-phosphate (12-methyl-tridecanoyl, iso-C14) | cytosol | 2.3.1.51 | WP_000965722.1 or A1UO_RS08915 | -
DASYNI14: isotetradecanoyl-phosphatidate cytidylyltransferase | CTP + H+ + 1,2-diisotetradecanoyl-sn-glycerol 3-phosphate (12-methyl-tridecanoyl, iso-C14) => CDP-1,2-diisotetradecanoylglycerol (12-methyl-tridecanoyl, iso-C14) + Diphosphate | cytosol | 2.7.7.41 | A1UO_RS00155 or WP_019842250.1 | -
PGSAI14: isotetradecanoyl-CDPdiacylglycerolsn-glycerol-3-phosphate 3-phosphatidyltransferase | CDP-1,2-diisotetradecanoylglycerol (12-methyl-tridecanoyl, iso-C14) + Glycerol 3-phosphate => CMP + H+ + Phosphatidylglycerophosphate (12-methyltridecanoyl, iso-C14) | cytosol | 2.7.8.5 | WP_001160187.1 or A1UO_RS14925 | -
PGPPI14: isotetradecanoyl-Phosphatidylglycerophosphate phosphohydrolase | H2O + Phosphatidylglycerophosphate (12-methyltridecanoyl, iso-C14) => Phosphatidylglycerol (12-methyltridecanoyl, iso-C14) + phosphate | cytosol | 3.1.3.27 | (WP_000154043.1 or A1UO_RS22650) or (A1UO_RS18020 or WP_001551012.1) | -
PSSAI14: isotetradecanoyl-CDPdiacylglycerol-serine O-phosphatidyltransferase | CDP-1,2-diisotetradecanoylglycerol (12-methyl-tridecanoyl, iso-C14) + L-serine => CMP + H+ + Phosphatidylserine (12-methyl-tridecanoyl, iso-C14) | cytosol | 2.7.8.8 | A1UO_RS11490 | -
PSDI14: isotetradecanoyl-phosphatidylserine decarboxylase | H+ + Phosphatidylserine (12-methyl-tridecanoyl, iso-C14) => CO2 + Phosphatidylethanolamine (12-methyl-tridecanoyl, iso-C14) | cytosol | 4.1.1.65 | A1UO_RS02630 or WP_000934925.1 | -
G3PATI15: isopentadecanoyl-glycerol-3-phosphate O-acyltransferase | Glycerol 3-phosphate + H+ + fa3coa,Iso-C15:0 CoA Isopentadecanoyl-CoA => 1-isopentadecanoyl-sn-glycerol 3-phosphate (13-methyl-tetradecanoyl, iso-C15) + CoA | cytosol | 2.3.1.15 | (WP_001272796.1 or A1UO_RS03515) or (A1UO_RS08725 and A1UO_RS19225) | -
ACOAAGPATI15: isopentadecanoyl-1-acylglycerol-3-phosphate O-acyltransferase | 1-isopentadecanoyl-sn-glycerol 3-phosphate (13-methyl-tetradecanoyl, iso-C15) + fa3coa,Iso-C15:0 CoA Isopentadecanoyl-CoA => CoA + H+ + 1,2-diisopentadecanoyl-sn-glycerol 3-phosphate (13-methyl-tetradecanoyl, iso-C15) | cytosol | 2.3.1.51 | WP_000965722.1 or A1UO_RS08915 | -
DASYNI15: isopentadecanoyl-phosphatidate cytidylyltransferase | CTP + H+ + 1,2-diisopentadecanoyl-sn-glycerol 3-phosphate (13-methyl-tetradecanoyl, iso-C15) => CDP-1,2-diisopentadecanoylglycerol (13-methyl-tetradecanoyl, iso-C15) + Diphosphate | cytosol | 2.7.7.41 | WP_019842250.1 or A1UO_RS00155 | -
PGSAI15: isopentadecanoyl-CDPdiacylglycerolsn-glycerol-3-phosphate 3-phosphatidyltransferase | CDP-1,2-diisopentadecanoylglycerol (13-methyl-tetradecanoyl, iso-C15) + Glycerol 3-phosphate => CMP + H+ + Phosphatidylglycerophosphate (13-methyltetradecanoyl, iso-C15) | cytosol | 2.7.8.5 | A1UO_RS14925 or WP_001160187.1 | -
PGPPI15: isopentadecanoyl-Phosphatidylglycerophosphate phosphohydrolase | H2O + Phosphatidylglycerophosphate (13-methyltetradecanoyl, iso-C15) => Phosphatidylglycerol (13-methyltetradecanoyl, iso-C15) + phosphate | cytosol | 3.1.3.27 | (WP_000154043.1 or A1UO_RS22650) or (WP_001551012.1 or A1UO_RS18020) | -
PSSAI15: isopentadecanoyl-CDPdiacylglycerol-serine O-phosphatidyltransferase | CDP-1,2-diisopentadecanoylglycerol (13-methyl-tetradecanoyl, iso-C15) + L-serine => CMP + H+ + Phosphatidylserine (13-methyl-tetradecanoyl, iso-C15) | cytosol | 2.7.8.8 | A1UO_RS11490 | -
PSDI15: isopentadecanoyl-phosphatidylserine decarboxylase | H+ + Phosphatidylserine (13-methyl-tetradecanoyl, iso-C15) => CO2 + Phosphatidylethanolamine (13-methyl-tetradecanoyl, iso-C15) | cytosol | 4.1.1.65 | WP_000934925.1 or A1UO_RS02630 | -
G3PATI16: isohexadecanoyl-glycerol-3-phosphate O-acyltransferase | Glycerol 3-phosphate + H+ + fa6coa,Iso-C16:0 CoA Isohexadecanoyl-CoA => 1-isohexadecanoyl-sn-glycerol 3-phosphate (14-methyl-pentadecanoyl, iso-C16) + CoA | cytosol | 2.3.1.15 | (WP_001272796.1 or A1UO_RS03515) or (A1UO_RS08725 and A1UO_RS19225) | -
ACOAAGPATI16: isohexadecanoyl-1-acylglycerol-3-phosphate O-acyltransferase | 1-isohexadecanoyl-sn-glycerol 3-phosphate (14-methyl-pentadecanoyl, iso-C16) + fa6coa,Iso-C16:0 CoA Isohexadecanoyl-CoA => CoA + H+ + 1,2-diisohexadecanoyl-sn-glycerol 3-phosphate (14-methyl-pentadecanoyl, iso-C16) | cytosol | 2.3.1.51 | WP_000965722.1 or A1UO_RS08915 | -
DASYNI16: isohexadecanoyl-phosphatidate cytidylyltransferase | CTP + H+ + 1,2-diisohexadecanoyl-sn-glycerol 3-phosphate (14-methyl-pentadecanoyl, iso-C16) => CDP-1,2-diisohexadecanoylglycerol (14-methyl-pentadecanoyl, iso-C16) + Diphosphate | cytosol | 2.7.7.41 | WP_019842250.1 or A1UO_RS00155 | -
PGSAI16: isohexadecanoyl-CDPdiacylglycerolsn-glycerol-3-phosphate 3-phosphatidyltransferase | CDP-1,2-diisohexadecanoylglycerol (14-methyl-pentadecanoyl, iso-C16) + Glycerol 3-phosphate => CMP + H+ + Phosphatidylglycerophosphate (14-methylpentadecanoyl, iso-C16) | cytosol | 2.7.8.5 | WP_001160187.1 or A1UO_RS14925 | -
PGPPI16: isohexadecanoyl-Phosphatidylglycerophosphate phosphohydrolase | H2O + Phosphatidylglycerophosphate (14-methylpentadecanoyl, iso-C16) => Phosphatidylglycerol (14-methylpentadecanoyl, iso-C16) + phosphate | cytosol | 3.1.3.27 | (A1UO_RS22650 or WP_000154043.1) or (A1UO_RS18020 or WP_001551012.1) | -
PSSAI16: isohexadecanoyl-CDPdiacylglycerol-serine O-phosphatidyltransferase | CDP-1,2-diisohexadecanoylglycerol (14-methyl-pentadecanoyl, iso-C16) + L-serine => CMP + H+ + Phosphatidylserine (14-methyl-pentadecanoyl, iso-C16) | cytosol | 2.7.8.8 | A1UO_RS11490 | -
PSDI16: isohexadecanoyl-phosphatidylserine decarboxylase | H+ + Phosphatidylserine (14-methyl-pentadecanoyl, iso-C16) => CO2 + Phosphatidylethanolamine (14-methyl-pentadecanoyl, iso-C16) | cytosol | 4.1.1.65 | WP_000934925.1 or A1UO_RS02630 | -
G3PATI17: isoheptadecanoyl-glycerol-3-phosphate O-acyltransferase | Glycerol 3-phosphate + fa11coa, Iso-C17:0 CoA Isoheptadecanoyl-CoA => 1-isoheptadecanoyl-sn-glycerol 3-phosphate (15-methyl-hexadecanoyl, iso-C17) + CoA | cytosol | 2.3.1.15 | (A1UO_RS03515 or WP_001272796.1) or (A1UO_RS08725 and A1UO_RS19225) | -
ACOAAGPATI17: isoheptadecanoyl-1-acylglycerol-3-phosphate O-acyltransferase | 1-isoheptadecanoyl-sn-glycerol 3-phosphate (15-methyl-hexadecanoyl, iso-C17) + fa11coa, Iso-C17:0 CoA Isoheptadecanoyl-CoA => CoA + 1,2-diisoheptadecanoyl-sn-glycerol 3-phosphate (15-methyl-hexadecanoyl, iso-C17) | cytosol | 2.3.1.51 | A1UO_RS08915 or WP_000965722.1 | -
DASYNI17: isoheptadecanoyl-phosphatidate cytidylyltransferase | CTP + H+ + 1,2-diisoheptadecanoyl-sn-glycerol 3-phosphate (15-methyl-hexadecanoyl, iso-C17) => CDP-1,2-diisoheptadecanoylglycerol (15-methyl-hexadecanoyl, iso-C17) + Diphosphate | cytosol | 2.7.7.41 | A1UO_RS00155 or WP_019842250.1 | -
PGSAI17: isoheptadecanoyl-CDPdiacylglycerolsn-glycerol-3-phosphate 3-phosphatidyltransferase | CDP-1,2-diisoheptadecanoylglycerol (15-methyl-hexadecanoyl, iso-C17) + Glycerol 3-phosphate => CMP + H+ + Phosphatidylglycerophosphate (15-methyl-hexadecanoyl, iso-C17) | cytosol | 2.7.8.5 | WP_001160187.1 or A1UO_RS14925 | -
PGPPI17: isoheptadecanoyl-Phosphatidylglycerophosphate phosphohydrolase | H2O + Phosphatidylglycerophosphate (15-methyl-hexadecanoyl, iso-C17) => Phosphatidylglycerol (15-methyl-hexadecanoyl, iso-C17) + phosphate | cytosol | 3.1.3.27 | (A1UO_RS22650 or WP_000154043.1) or (WP_001551012.1 or A1UO_RS18020) | -
PSSAI17: isoheptadecanoyl-CDPdiacylglycerol-serine O-phosphatidyltransferase | CDP-1,2-diisoheptadecanoylglycerol (15-methyl-hexadecanoyl, iso-C17) + L-serine => CMP + H+ + Phosphatidylserine (15-methyl-hexadecanoyl, iso-C17) | cytosol | 2.7.8.8 | A1UO_RS11490 | -
PSDI17: isoheptadecanoyl-phosphatidylserine decarboxylase | H+ + Phosphatidylserine (15-methyl-hexadecanoyl, iso-C17) => CO2 + Phosphatidylethanolamine (15-methyl-hexadecanoyl, iso-C17) | cytosol | 4.1.1.65 | WP_000934925.1 or A1UO_RS02630 | -
G3PD1: Glycerol-3-Phosphate Dehydrogenase (NAD) | Glycerol 3-phosphate + NAD+ <=> Dihydroxyacetone phosphate + H+ + NADH | cytosol | 1.1.1.94 | A1UO_RS05870 or A1UO_RS05870 | -
ALKP: Alkaline Phosphatase | Dihydroxyacetone phosphate + H2O => glycerone + phosphate | cytosol | 3.1.3.1 | (WP_001445682.1 or A1UO_RS22825) or WP_000114258.1 | -
GPOAT: Acyl-CoA:glycerone-phosphate O-acyltransferase | Acyl coenzyme A + Dihydroxyacetone phosphate <=> 1-acylglycerone 3-phosphate(2-) + CoA + H+ | cytosol | - | WP_001122782.1 or A1UO_RS03685 | -
G3PD2: glycerol-3-phosphate dehydrogenase (NADP) | Glycerol 3-phosphate + NADP+ => Dihydroxyacetone phosphate + H+ + NADPH | cytosol | 1.1.1.94 | A1UO_RS05870 or A1UO_RS05870 | -
G3PD5: glycerol-3-phosphate dehydrogenase (ubiquinone-8) | Glycerol 3-phosphate + Ubiquinone-8 => Dihydroxyacetone phosphate + Ubiquinol-8 | cytosol | 1.1.99.5 | WP_001551774.1 | -
G3PD6: glycerol-3-phosphate dehydrogenase (menaquinone-8) | Glycerol 3-phosphate + Menaquinone 8 => Dihydroxyacetone phosphate + Menaquinol 8 | cytosol | 1.1.99.5 | A1UO_RS06880 or ((A1UO_RS13075 or WP_001551377.1) and A1UO_RS13080) | -
G3PD7: glycerol-3-phosphate dehydrogenase (demethylmenaquinone-8) | 2-Demethylmenaquinone 8 + Glycerol 3-phosphate => 2-Demethylmenaquinol 8 + Dihydroxyacetone phosphate | cytosol | 1.1.99.5 | A1UO_RS06880 or (A1UO_RS13080 and (WP_001551377.1 or A1UO_RS13075)) | -
G3PD8i: glycerol 3 phosphate dehydrogenase FAD irreversible | FAD + Glycerol 3-phosphate => Dihydroxyacetone phosphate + FADH2 | cytosol | - | (WP_001551377.1 or A1UO_RS13075) or A1UO_RS06880 or A1UO_RS13080 or WP_001551774.1 | -
PSSA140: Phosphatidylserine syntase (n-C14:0) | CDP-1,2-ditetradecanoylglycerol + L-serine => CMP + H+ + phosphatidylserine (ditetradecanoyl, n-C14:0) | cytosol | 2.7.8.8 | A1UO_RS11490 | -
PSD140: Phosphatidylserine decarboxylase (n-C14:0) | H+ + phosphatidylserine (ditetradecanoyl, n-C14:0) => CO2 + phosphatidylethanolamine (ditetradecanoyl, n-C14:0) | cytosol | 4.1.1.65 | A1UO_RS02630 or WP_000934925.1 | -
ALAAH: N-Acyl-L-amino-acid amidohydrolase | N-Acyl-L-amino acid + H2O <=> R total + H+ + L-2-Amino acid | cytosol | - | WP_001277792.1 | -
CHCOAL: 6-carboxyhexanoate-CoA ligase | ATP + CoA + Pimelate => AMP + Pimeloyl-CoA + Diphosphate | cytosol | 6.2.1.14 | - | -
DAGK120: diacylglycerol kinase (n-C12:0) | 1,2-Diacyl-sn-glycerol (didodecanoyl, n-C12:0) + ATP => ADP + H+ + 1,2-didodecanoyl-sn-glycerol 3-phosphate | cytosol | 2.7.1.107 | WP_000002913.1 or A1UO_RS03510 | -
DAGK140: diacylglycerol kinase (n-C14:0) | 1,2-Diacyl-sn-glycerol (ditetradecanoyl, n-C14:0) + ATP => ADP + H+ + 1,2-ditetradecanoyl-sn-glycerol 3-phosphate | cytosol | 2.7.1.107 | A1UO_RS03510 or WP_000002913.1 | -
DAGK141: diacylglycerol kinase (n-C14:1) | 1,2-Diacyl-sn-glycerol (ditetradec-7-enoyl, n-C14:1) + ATP => ADP + H+ + 1,2-ditetradec-7-enoyl-sn-glycerol 3-phosphate | cytosol | 2.7.1.107 | A1UO_RS03510 or WP_000002913.1 | -
DAGK160: diacylglycerol kinase (n-C16:0) | 1,2-Diacyl-sn-glycerol (dihexadecanoyl, n-C16:0) + ATP => ADP + H+ + 1,2-dihexadecanoyl-sn-glycerol 3-phosphate | cytosol | 2.7.1.107 | WP_000002913.1 or A1UO_RS03510 | -
DAGK161: diacylglycerol kinase (n-C16:1) | 1,2-Diacyl-sn-glycerol (dihexadec-9-enoyl, n-C16:1) + ATP => ADP + H+ + 1,2-dihexadec-9-enoyl-sn-glycerol 3-phosphate | cytosol | 2.7.1.107 | WP_000002913.1 or A1UO_RS03510 | -
DAGK180: diacylglycerol kinase (n-C18:0) | 1,2-Diacyl-sn-glycerol (dioctadecanoyl, n-C18:0) + ATP => ADP + H+ + 1,2-dioctadecanoyl-sn-glycerol 3-phosphate | cytosol | 2.7.1.107 | A1UO_RS03510 or WP_000002913.1 | -
DAGK181: diacylglycerol kinase (n-C18:1) | 1,2-Diacyl-sn-glycerol (dioctadec-11-enoyl, n-C18:1) + ATP => ADP + H+ + 1,2-dioctadec-11-enoyl-sn-glycerol 3-phosphate | cytosol | 2.7.1.107 | WP_000002913.1 or A1UO_RS03510 | -
EPCTX: Ethanolamine-Phosphate Cytidylyltransferase | (2-Aminoethyl)phosphonate + CTP + H+ => CMP-2-aminoethylphosphonate + Diphosphate | cytosol | 2.7.7.14 | A1UO_RS21650 | -
GPDDA1: Glycerophosphodiester Phosphodiesterase (Glycerophosphocholine) | sn-Glycero-3-phosphocholine + H2O => Choline + Glycerol 3-phosphate + H+ | cytosol | 3.1.4.2, 3.1.4.46 | (WP_000073563.1 or WP_000779071.1 or A1UO_RS06760) or A1UO_RS13090 | -
CHOLDH: Choline dehydrogenase (NADP) | Choline + NADP+ <=> betaine aldehyde + H+ + NADPH | cytosol | - | A1UO_RS16935 or WP_001058802.1 or WP_000645196.1 or WP_000135343.1 or A1UO_RS02095 or WP_001362455.1 or A1UO_RS18215 or A1UO_RS23070 or WP_001519241.1 or A1UO_RS05980 | -
HMR_0634: Phosphatidylcholine:Sterol O-Acyltransferase | cholesterol + Phosphatidylcholine => lysophosphatidylcholine + cholesterol ester | cytosol | 2.3.1.43 | WP_000524972.1 or A1UO_RS20750 or WP_001550861.1 | -
LPCHOL23AM: Lysolecithin 2,3-acylmutase | 2-Acyl-Sn-Glycero-3-Phosphocholine <=> lysophosphatidylcholine | cytosol | - | WP_000071134.1 or A1UO_RS07985 or WP_000251875.1 or A1UO_RS01625 | -
IAHDGK: anteisoheptadecanoyl-Diacylglycerol kinase | 1,2-Dianteisoheptadecanoyl-sn-glycerol + ATP => ADP + H+ + 1,2-dianteisoheptadecanoyl-sn-glycerol 3-phosphate (14-methyl-hexadecanoyl, anteiso-C17) | cytosol | 2.7.1.107 | A1UO_RS03510 or WP_000002913.1 | -
IAPDGK: anteisopentadecanoyl-Diacylglycerol kinase | 1,2-Dianteisopentadecanoyl-sn-glycerol + ATP => ADP + H+ + 1,2-dianteisopentadecanoyl-sn-glycerol 3-phosphate (12-methyl-tetradecanoyl, anteiso-C15) | cytosol | 2.7.1.107 | WP_000002913.1 or A1UO_RS03510 | -
IHDGK: isoheptadecanoyl-Diacylglycerol kinase | 1,2-Diisoheptadecanoyl-sn-glycerol + ATP => ADP + H+ + 1,2-diisoheptadecanoyl-sn-glycerol 3-phosphate (15-methyl-hexadecanoyl, iso-C17) | cytosol | 2.7.1.107 | WP_000002913.1 or A1UO_RS03510 | -
IHXDGK: isohexadecanoyl-Diacylglycerol kinase | 1,2-Diisohexadecanoyl-sn-glycerol + ATP => ADP + H+ + 1,2-diisohexadecanoyl-sn-glycerol 3-phosphate (14-methyl-pentadecanoyl, iso-C16) | cytosol | 2.7.1.107 | A1UO_RS03510 or WP_000002913.1 | -
IPDGK: isopentadecanoyl-Diacylglycerol kinase | 1,2-Diisopentadecanoyl-sn-glycerol + ATP => ADP + H+ + 1,2-diisopentadecanoyl-sn-glycerol 3-phosphate (13-methyl-tetradecanoyl, iso-C15) | cytosol | 2.7.1.107 | WP_000002913.1 or A1UO_RS03510 | -
ITDGK: isotetradecanoyl-Diacylglycerol kinase | 1,2-Diisotetradecanoyl-sn-glycerol + ATP => ADP + H+ + 1,2-diisotetradecanoyl-sn-glycerol 3-phosphate (12-methyl-tridecanoyl, iso-C14) | cytosol | 2.7.1.107 | WP_000002913.1 or A1UO_RS03510 | -
LPLIPAL1E120: Lysophospholipase L1 (2-acylglycerophosphoethanolamine, n-C12:0) | 1-Acyl-sn-glycero-3-phosphoethanolamine (n-C12:0) + H2O => laurate + sn-Glycero-3-phosphoethanolamine + H+ | cytosol | 3.1.1.5 | A1UO_RS04740 or WP_000487654.1 | -
GPDDA2: Glycerophosphodiester phosphodiesterase (Glycerophosphoethanolamine) | sn-Glycero-3-phosphoethanolamine + H2O => Ethanolamine + Glycerol 3-phosphate + H+ | cytosol | 3.1.4.46 | (WP_000073563.1 or WP_000779071.1 or A1UO_RS06760) or A1UO_RS13090 | -
LPLIPAL1E140: Lysophospholipase L1 (2-acylglycerophosphoethanolamine, n-C14:0) | 1-Acyl-sn-glycero-3-phosphoethanolamine (n-C14:0) + H2O => sn-Glycero-3-phosphoethanolamine + H+ + tetradecanoate (n-C14:0) | cytosol | 3.1.1.5 | A1UO_RS04740 or WP_000487654.1 | -
LPLIPAL1E141: Lysophospholipase L1 (2-acylglycerophosphoethanolamine, n-C14:1) | 1-Acyl-sn-glycero-3-phosphoethanolamine (n-C14:1) + H2O => sn-Glycero-3-phosphoethanolamine + H+ + tetradecenoate (n-C14:1) | cytosol | 3.1.1.5 | A1UO_RS04740 or WP_000487654.1 | -
LPLIPAL1E160: Lysophospholipase L1 (2-acylglycerophosphoethanolamine, n-C16:0) | 1-Acyl-sn-glycero-3-phosphoethanolamine (n-C16:0) + H2O => sn-Glycero-3-phosphoethanolamine + H+ + Hexadecanoate (n-C16:0) | cytosol | 3.1.1.5 | A1UO_RS04740 or WP_000487654.1 | -
LPLIPAL1E161: Lysophospholipase L1 (2-acylglycerophosphoethanolamine, n-C16:1) | 1-Acyl-sn-glycero-3-phosphoethanolamine (n-C16:1) + H2O => sn-Glycero-3-phosphoethanolamine + H+ + Hexadecenoate (n-C16:1) | cytosol | 3.1.1.5 | WP_000487654.1 or A1UO_RS04740 | -
LPLIPAL1E180: Lysophospholipase L1 (2-acylglycerophosphoethanolamine, n-C18:0) | 1-Acyl-sn-glycero-3-phosphoethanolamine (n-C18:0) + H2O => sn-Glycero-3-phosphoethanolamine + H+ + octadecanoate (n-C18:0) | cytosol | 3.1.1.5 | A1UO_RS04740 or WP_000487654.1 | -
LPLIPAL1E181: Lysophospholipase L1 (2-acylglycerophosphoethanolamine, n-C18:1) | 1-Acyl-sn-glycero-3-phosphoethanolamine (n-C18:1) + H2O => sn-Glycero-3-phosphoethanolamine + H+ + octadecenoate (n-C18:1) | cytosol | 3.1.1.5 | WP_000487654.1 or A1UO_RS04740 | -
LPLIPAL1G120: Lysophospholipase L1 (2-acylglycerophosphoglycerol, n-C12:0) | 1-Acyl-sn-glycero-3-phosphoglycerol (n-C12:0) + H2O => laurate + Glycerophosphoglycerol + H+ | cytosol | 3.1.1.5 | WP_000487654.1 or A1UO_RS04740 | -
GPDDA4: Glycerophosphodiester phosphodiesterase (Glycerophosphoglycerol) | Glycerophosphoglycerol + H2O => Glycerol 3-phosphate + Glycerol + H+ | cytosol | 3.1.4.46 | (WP_000779071.1 or WP_000073563.1 or A1UO_RS06760) or A1UO_RS13090 | -
LPLIPAL1G140: Lysophospholipase L1 (2-acylglycerophosphoglycerol, n-C14:0) | 1-Acyl-sn-glycero-3-phosphoglycerol (n-C14:0) + H2O => Glycerophosphoglycerol + H+ + tetradecanoate (n-C14:0) | cytosol | 3.1.1.5 | WP_000487654.1 or A1UO_RS04740 | -
LPLIPAL1G141: Lysophospholipase L1 (2-acylglycerophosphoglycerol, n-C14:1) | 1-Acyl-sn-glycero-3-phosphoglycerol (n-C14:1) + H2O => Glycerophosphoglycerol + H+ + tetradecenoate (n-C14:1) | cytosol | 3.1.1.5 | WP_000487654.1 or A1UO_RS04740 | -
LPLIPAL1G160: Lysophospholipase L1 (2-acylglycerophosphoglycerol, n-C16:0) | 1-Acyl-sn-glycero-3-phosphoglycerol (n-C16:0) + H2O => Glycerophosphoglycerol + H+ + Hexadecanoate (n-C16:0) | cytosol | 3.1.1.5 | WP_000487654.1 or A1UO_RS04740 | -
LPLIPAL1G161: Lysophospholipase L1 (2-acylglycerophosphoglycerol, n-C16:1) | 1-Acyl-sn-glycero-3-phosphoglycerol (n-C16:1) + H2O => Glycerophosphoglycerol + H+ + Hexadecenoate (n-C16:1) | cytosol | 3.1.1.5 | A1UO_RS04740 or WP_000487654.1 | -
LPLIPAL1G180: Lysophospholipase L1 (2-acylglycerophosphoglycerol, n-C18:0) | 1-Acyl-sn-glycero-3-phosphoglycerol (n-C18:0) + H2O => Glycerophosphoglycerol + H+ + octadecanoate (n-C18:0) | cytosol | 3.1.1.5 | A1UO_RS04740 or WP_000487654.1 | -
LPLIPAL1G181: Lysophospholipase L1 (2-acylglycerophosphoglycerol, n-C18:1) | 1-Acyl-sn-glycero-3-phosphoglycerol (n-C18:1) + H2O => Glycerophosphoglycerol + H+ + octadecenoate (n-C18:1) | cytosol | 3.1.1.5 | WP_000487654.1 or A1UO_RS04740 | -
LPLIPAL2A120: Lysophospholipase L2 (2-acylglycerophosphotidate, n-C12:0) | 2-dodecanoyl-sn-glycerol 3-phosphate + H2O => laurate + Glycerol 3-phosphate + 2 H+ | cytosol | 3.1.1.5 | WP_000487654.1 or A1UO_RS04740 | -
LPLIPAL2A140: Lysophospholipase L2 (2-acylglycerophosphotidate, n-C14:0) | 2-tetradecanoyl-sn-glycerol 3-phosphate + H2O => Glycerol 3-phosphate + 2 H+ + tetradecanoate (n-C14:0) | cytosol | 3.1.1.5 | A1UO_RS04740 or WP_000487654.1 | -
LPLIPAL2A141: Lysophospholipase L2 (2-acylglycerophosphotidate, n-C14:1) | 2-tetradec-7-enoyl-sn-glycerol 3-phosphate + H2O => Glycerol 3-phosphate + 2 H+ + tetradecenoate (n-C14:1) | cytosol | 3.1.1.5 | A1UO_RS04740 or WP_000487654.1 | -
LPLIPAL2A160: Lysophospholipase L2 (2-acylglycerophosphotidate, n-C16:0) | 2-hexadecanoyl-sn-glycerol 3-phosphate + H2O => Glycerol 3-phosphate + 2 H+ + Hexadecanoate (n-C16:0) | cytosol | 3.1.1.5 | WP_000487654.1 or A1UO_RS04740 | -
LPLIPAL2A161: Lysophospholipase L2 (2-acylglycerophosphotidate, n-C16:1) | 2-hexadec-9-enoyl-sn-glycerol 3-phosphate + H2O => Glycerol 3-phosphate + 2 H+ + Hexadecenoate (n-C16:1) | cytosol | 3.1.1.5 | A1UO_RS04740 or WP_000487654.1 | -
LPLIPAL2A180: Lysophospholipase L2 (2-acylglycerophosphotidate, n-C18:0) | 2-octadecanoyl-sn-glycerol 3-phosphate + H2O => Glycerol 3-phosphate + 2 H+ + octadecanoate (n-C18:0) | cytosol | 3.1.1.5 | WP_000487654.1 or A1UO_RS04740 | -
LPLIPAL2A181: Lysophospholipase L2 (2-acylglycerophosphotidate, n-C18:1) | 2-octadec-11-enoyl-sn-glycerol 3-phosphate + H2O => Glycerol 3-phosphate + 2 H+ + octadecenoate (n-C18:1) | cytosol | 3.1.1.5 | A1UO_RS04740 or WP_000487654.1 | -
LPLIPAL2E120: Lysophospholipase L2 (2-acylglycerophosphoethanolamine, n-C12:0) | 2-Acyl-sn-glycero-3-phosphoethanolamine (n-C12:0) + H2O => laurate + sn-Glycero-3-phosphoethanolamine + H+ | cytosol | 3.1.1.5 | A1UO_RS04740 or WP_000487654.1 | -
LPLIPAL2E140: Lysophospholipase L2 (2-acylglycerophosphoethanolamine, n-C14:0) | 2-Acyl-sn-glycero-3-phosphoethanolamine (n-C14:0) + H2O => sn-Glycero-3-phosphoethanolamine + H+ + tetradecanoate (n-C14:0) | cytosol | 3.1.1.5 | WP_000487654.1 or A1UO_RS04740 | -
LPLIPAL2E141: Lysophospholipase L2 (2-acylglycerophosphoethanolamine, n-C14:1) | 2-Acyl-sn-glycero-3-phosphoethanolamine (n-C14:1) + H2O => sn-Glycero-3-phosphoethanolamine + H+ + tetradecenoate (n-C14:1) | cytosol | 3.1.1.5 | WP_000487654.1 or A1UO_RS04740 | -
LPLIPAL2E160: Lysophospholipase L2 (2-acylglycerophosphoethanolamine, n-C16:0) | 2-Acyl-sn-glycero-3-phosphoethanolamine (n-C16:0) + H2O => sn-Glycero-3-phosphoethanolamine + H+ + Hexadecanoate (n-C16:0) | cytosol | 3.1.1.5 | A1UO_RS04740 or WP_000487654.1 | -
LPLIPAL2E161: Lysophospholipase L2 (2-acylglycerophosphoethanolamine, n-C16:1) | 2-Acyl-sn-glycero-3-phosphoethanolamine (n-C16:1) + H2O => sn-Glycero-3-phosphoethanolamine + H+ + Hexadecenoate (n-C16:1) | cytosol | 3.1.1.5 | WP_000487654.1 or A1UO_RS04740 | -
LPLIPAL2E180: Lysophospholipase L2 (2-acylglycerophosphoethanolamine, n-C18:0) | 2-Acyl-sn-glycero-3-phosphoethanolamine (n-C18:0) + H2O => sn-Glycero-3-phosphoethanolamine + H+ + octadecanoate (n-C18:0) | cytosol | 3.1.1.5 | A1UO_RS04740 or WP_000487654.1 | -
LPLIPAL2E181: Lysophospholipase L2 (2-acylglycerophosphoethanolamine, n-C18:1) | 2-Acyl-sn-glycero-3-phosphoethanolamine (n-C18:1) + H2O => sn-Glycero-3-phosphoethanolamine + H+ + octadecenoate (n-C18:1) | cytosol | 3.1.1.5 | WP_000487654.1 or A1UO_RS04740 | -
LPLIPAL2G120: Lysophospholipase L2 (2-acylglycerophosphoglycerol, n-C12:0) | 2-Acyl-sn-glycero-3-phosphoglycerol (n-C12:0) + H2O => laurate + Glycerophosphoglycerol + H+ | cytosol | 3.1.1.5 | A1UO_RS04740 or WP_000487654.1 | -
LPLIPAL2G140: Lysophospholipase L2 (2-acylglycerophosphoglycerol, n-C14:0) | 2-Acyl-sn-glycero-3-phosphoglycerol (n-C14:0) + H2O => Glycerophosphoglycerol + H+ + tetradecanoate (n-C14:0) | cytosol | 3.1.1.5 | A1UO_RS04740 or WP_000487654.1 | -
LPLIPAL2G141: Lysophospholipase L2 (2-acylglycerophosphoglycerol, n-C14:1) | 2-Acyl-sn-glycero-3-phosphoglycerol (n-C14:1) + H2O => Glycerophosphoglycerol + H+ + tetradecenoate (n-C14:1) | cytosol | 3.1.1.5 | A1UO_RS04740 or WP_000487654.1 | -
LPLIPAL2G160: Lysophospholipase L2 (2-acylglycerophosphoglycerol, n-C16:0) | 2-Acyl-sn-glycero-3-phosphoglycerol (n-C16:0) + H2O => Glycerophosphoglycerol + H+ + Hexadecanoate (n-C16:0) | cytosol | 3.1.1.5 | WP_000487654.1 or A1UO_RS04740 | -
LPLIPAL2G161: Lysophospholipase L2 (2-acylglycerophosphoglycerol, n-C16:1) | 2-Acyl-sn-glycero-3-phosphoglycerol (n-C16:1) + H2O => Glycerophosphoglycerol + H+ + Hexadecenoate (n-C16:1) | cytosol | 3.1.1.5 | WP_000487654.1 or A1UO_RS04740 | -
LPLIPAL2G180: Lysophospholipase L2 (2-acylglycerophosphoglycerol, n-C18:0) | 2-Acyl-sn-glycero-3-phosphoglycerol (n-C18:0) + H2O => Glycerophosphoglycerol + H+ + octadecanoate (n-C18:0) | cytosol | 3.1.1.5 | A1UO_RS04740 or WP_000487654.1 | -
LPLIPAL2G181: Lysophospholipase L2 (2-acylglycerophosphoglycerol, n-C18:1) | 2-Acyl-sn-glycero-3-phosphoglycerol (n-C18:1) + H2O => Glycerophosphoglycerol + H+ + octadecenoate (n-C18:1) | cytosol | 3.1.1.5 | A1UO_RS04740 or WP_000487654.1 | -
SERPEAPH: Serine-phosphoethanolamine ethanolaminephosphohydrolase | H2O + Serine phosphoethanolamine <=> O-phosphonatoethanaminium(1-) + H+ + L-serine | cytosol | - | A1UO_RS08850 | -
PETHCT: Phosphoethanolamine Cytidyltransferase | CTP + O-phosphonatoethanaminium(1-) + H+ => CDP-ethanolamine(1-) + Diphosphate | cytosol | 2.7.7.14 | A1UO_RS21650 | -
AGLPET: Alkyl Acylglycerol Phosphoethanolamine Transferase | 1-alkyl 2-acylglycerol + CDP-ethanolamine(1-) + H+ => 1-alkyl 2-acylglycerol 3-phosphoethanolamine + CMP + H2O | cytosol | - | WP_000964122.1 or A1UO_RS00575 | -
r0480: S-Adenosyl-L-Methionine:Ethanolamine-Phosphate N-Methyltransferase | S-Adenosyl-L-methionine + O-phosphonatoethanaminium(1-) <=> N-methylethanolaminium phosphate(1-) + S-Adenosyl-L-homocysteine + H+ | cytosol | 2.1.1.103 | WP_001564208.1 | -
MEAPCT: CTP:N-methylethanolamine-phosphate cytidylyltransferase | N-methylethanolaminium phosphate(1-) + CTP + H+ <=> CDP-N-methylethanolamine + Diphosphate | cytosol | - | A1UO_RS10820 or WP_000246131.1 | -